# Cardiolipin Biosynthesis CL(12:0/a-17:0/22:0/24:0) (SMP0192459)

Organism: Homo sapiens
Category: Metabolite Pathway / Metabolic

## Reactions among these elements
1. Dihydroxyacetone phosphate + NADH => Glycerol 3-phosphate + NAD; enzyme: Glycerol-3-phosphate dehydrogenase [NAD(+)], cytoplasmic (GPD1)
2. Lauroyl-CoA + Glycerol 3-phosphate => Coenzyme A + LysoPA(12:0/0:0); enzyme: Glycerol-3-phosphate acyltransferase (GPAM), glycerol-3-phosphate acyltransferase

## Proteins
Glycerol-3-phosphate dehydrogenase [NAD(+)], cytoplasmic (GPD1, P21695); 1-Acyl-sn-glycerol-3-phosphate acyltransferase epsilon (AGPAT5, Q9NUQ2); Phosphatidate cytidylyltransferase 2 (CDS2, O95674); CDP-diacylglycerol--glycerol-3-phosphate 3-phosphatidyltransferase, mitochondrial (PGS1, Q32NB8); Phosphatidylglycerophosphatase and protein-tyrosine phosphatase 1 (PTPMT1, Q8WUK0); Cardiolipin synthase (CRLS1, Q9UJA2); Glycerol-3-phosphate acyltransferase

## Genes in the diagram
GPAM

## Metabolites
Anteisoheptadecanoyl-CoA; CDP-DG(22:0/24:0); Coenzyme A; Cytidine monophosphate; Cytidine triphosphate; Dihydroxyacetone phosphate; Glycerol 3-phosphate; Hydrogen Ion; Lauroyl-CoA; LysoPA(12:0/0:0); NAD; NADH; PG(16:0/16:0); Phosphate; Pyrophosphate; Water

## Description
Cardiolipin (CL) is an important component of the inner mitochondrial membrane where it constitutes about 20% of the total lipid composition. It is essential for the optimal function of numerous enzymes that are involved in mitochondrial energy metabolism (Wikipedia). Cardiolipin biosynthesis occurs mainly in the mitochondria, but there also exists an alternative synthesis route for CDP-diacylglycerol that takes place in the endoplasmic reticulum. This second route may supplement this pathway. All membrane-localized enzymes are coloured dark green in the image. First, dihydroxyacetone phosphate (or glycerone phosphate) from glycolysis is used by the cytosolic enzyme glycerol-3-phosphate dehydrogenase [NAD(+)] to synthesize sn-glycerol 3-phosphate. Second, the mitochondrial outer membrane enzyme glycerol-3-phosphate acyltransferase esterifies an acyl-group to the sn-1 position of sn-glycerol 3-phosphate to form 1-acyl-sn-glycerol 3-phosphate (lysophosphatidic acid or LPA). Third, the enzyme 1-acyl-sn-glycerol-3-phosphate acyltransferase converts LPA into phosphatidic acid (PA or 1,2-diacyl-sn-glycerol 3-phosphate) by esterifying an acyl-group to the sn-2 position of the glycerol backbone. PA is then transferred to the inner mitochondrial membrane to continue cardiolipin synthesis. Fourth, magnesium-dependent phosphatidate cytidylyltransferase catalyzes the conversion of PA into CDP-diacylglycerol. Fifth, CDP-diacylglycerol--glycerol-3-phosphate 3-phosphatidyltransferase synthesizes phosphatidylglycerophosphate (PGP). Sixth, phosphatidylglycerophosphatase and protein-tyrosine phosphatase dephosphorylates PGP to form phosphatidylglycerol (PG). Last, cardiolipin synthase catalyzes the synthesis of cardiolipin by transferring a phosphatidyl group from a second CDP-diacylglycerol to PG. It requires a divalent metal cation cofactor.

## References
PMID 16678169, PMID 21173190, PMID 22409430, PMID 16460752, PMID 24549054, PMID 7772607, PMID 14702039, PMID 17974005